One subsystem of Path2Models BMID000000141825, a genome-scale metabolic model of Sphingobacterium sp. (strain 21): 20 reactions and 19 genes.
The model assigns no subsystems; reactions are grouped by the KEGG pathway of their KEGG reaction, so a group may be only a fragment of its pathway. Arrows are two-way because the pipeline did not curate directions.

1. 6-phospho-D-gluconate:NADP+ 2-oxidoreductase (decarboxylating), EC 1.1.1.-, 1.1.1.44
   CO(2) + D-ribulose 5-phosphate(2-) + NADPH <=> 6-phosphonatooxy-D-gluconate + NADP(+)  (intracellular)
   Genes: Sph21_4276 or MetaCyc_GH04_4331_MONOMER
   KEGG R01528

2. 6-phospho-D-gluconate:NADP+ 2-oxidoreductase, EC 1.1.1.43
   H(+) + 6-phospho-2-dehydro-D-gluconate(3-) + NADPH <=> 6-phosphonatooxy-D-gluconate + NADP(+)  (intracellular)
   KEGG R02034

3. D-glucose-6-phosphate:NADP+ 1-oxidoreductase, EC 1.1.1.49
   H(+) + 6-O-phosphono-D-glucono-1,5-lactone + NADPH <=> NADP(+) + beta-D-glucose 6-phosphate(2-)  (intracellular)
   Genes: Sph21_4277 or MetaCyc_GH04_4332_MONOMER
   KEGG R00835, R02736

4. Isocitrate:NADP+ oxidoreductase (decarboxylating), EC 1.1.1.42
   CO(2) + 2-oxoglutarate + NADPH <=> NADP(+) + isocitrate(3-)  (intracellular)
   Genes: Sph21_0366 or Sph21_3146
   KEGG R00267

5. trypanathione:NADP+ oxidoreductase, EC 1.8.1.12
   H(+) + trypanothione disulfide(1+) + NADPH <=> trypanothione(1+) + NADP(+)  (intracellular)
   Genes: Sph21_0339 or Sph21_0340
   KEGG R03821

6. 2'-deoxyribonucleoside-diphosphate:trypanothione-disulfide 2'-oxidoreductase, EC 1.17.4.1
   H2O + 2'-deoxyribonucleoside diphosphate + trypanothione disulfide(1+) <=> trypanothione(1+) + ribonucleoside diphosphate  (intracellular)
   Genes: Sph21_0339 or Sph21_0340
   KEGG R08364

7. trypanothione:hydroperoxide oxidoreductase, EC 1.11.1.15
   H2O + trypanothione disulfide(1+) + a primary alcohol <=> trypanothione(1+) + alkyl hydroperoxide  (intracellular)
   Genes: Sph21_0339 or Sph21_0340
   KEGG R08362

8. glutathione:lipid-hydroperoxide oxidoreductase, EC 1.11.1.12
   lipid + glutathione disulfide(2-) + 2 H2O <=> alkyl hydroperoxide + 2 glutathione  (intracellular)
   Genes: MetaCyc_GH04_3038_MONOMER
   KEGG R03167

9. glutathione:hydrogen-peroxide oxidoreductase, EC 1.11.1.9
   hydrogen peroxide + 2 glutathione <=> glutathione disulfide(2-) + 2 H2O  (intracellular)
   Genes: Sph21_0032 or Sph21_2997 or MetaCyc_GH04_3038_MONOMER
   KEGG R00274

10. glutathione:NADP+ oxidoreductase, EC 1.6.4.2, 1.8.1.7
   H(+) + glutathione disulfide(2-) + NADPH <=> NADP(+) + 2 glutathione  (intracellular)
   Genes: MetaCyc_GH04_3486_MONOMER
   KEGG R00115

11. gamma-L-glutamyl-L-cysteine:glycine ligase (ADP-forming), EC 6.3.2.3
   H(+) + glutathione + ADP + phosphate <=> glycine + ATP + L-gamma-glutamyl-L-cysteinate(1-)  (intracellular)
   Genes: Sph21_4118 or MetaCyc_GH04_4172_MONOMER
   KEGG R00497

12. L-glutamate:L-cysteine gamma-ligase (ADP-forming), EC 6.3.2.2
   H(+) + L-gamma-glutamyl-L-cysteinate(1-) + ADP + phosphate <=> ATP + L-cysteine zwitterion + L-glutamate  (intracellular)
   KEGG R00894

13. L-cysteinylglycine dipeptidase, EC 3.4.11.1, 3.4.11.2, 3.4.11.23, 3.4.13.-, 3.4.13.18, 3.4.13.3
   H2O + L-cysteinylglycine <=> glycine + L-cysteine zwitterion  (intracellular)
   Genes: Sph21_1641
   KEGG R00899

14. R04951, EC 3.4.11.1, 3.4.11.2, 3.4.11.23, 3.4.13.-
   H2O + R-S-Cysteinylglycine <=> S-alkyl-L-cysteine + glycine  (intracellular)
   Genes: Sph21_1641
   KEGG R04951

15. (5-Glutamyl)-peptide:amino-acid 5-glutamyltransferase, EC 2.3.2.2
   H2O + R-S-Glutathione <=> H(+) + R-S-Cysteinylglycine + L-glutamate  (intracellular)
   Genes: Sph21_3879 or Sph21_5118
   KEGG R03916

16. glutathione gamma-glutamylaminopeptidase, EC 2.3.2.2, 3.4.11.4, 3.4.19.13
   H2O + glutathione <=> L-cysteinylglycine + L-glutamate  (intracellular)
   Genes: Sph21_3879 or Sph21_5118
   KEGG R00494

17. glutathione:L-amino-acid 5-glutamyltransferase, EC 2.3.2.2
   H(+) + an L-amino acid + glutathione <=> 5-L-glutamyl amino acid + L-cysteinylglycine  (intracellular)
   Genes: Sph21_3879 or Sph21_5118 or MetaCyc_GH04_3933_MONOMER or MetaCyc_GH04_5178_MONOMER
   KEGG R01262

18. (5-L-Glutamyl)-L-amino-acid 5-glutamyltransferase (cyclizing), EC 2.3.2.4
   H(+) + an L-amino acid + 5-oxo-L-prolinate <=> 5-L-glutamyl amino acid  (intracellular)
   KEGG R03749

19. 5-oxo-L-proline amidohydrolase (ATP-hydrolysing), EC 3.5.2.9
   2 H2O + ATP + 5-oxo-L-prolinate <=> H(+) + ADP + L-glutamate + phosphate  (intracellular)
   KEGG R00251

20. 2'-deoxyribonucleoside-diphosphate:tryparedoxin-disulfide 2'-oxidoreductase, EC 1.17.4.1
   H2O + 2'-deoxyribonucleoside diphosphate + Tryparedoxin disulfide <=> ribonucleoside diphosphate + Tryparedoxin  (intracellular)
   Genes: Sph21_0339 or Sph21_0340
   KEGG R08363

Subsystem: Glutathione metabolism